One subsystem of Path2Models BMID000000140704, a genome-scale metabolic model of Mycobacterium sp. (strain MCS): 18 reactions and 35 genes.
The model assigns no subsystems; reactions are grouped by the KEGG pathway of their KEGG reaction, so a group may be only a fragment of its pathway. Arrows are two-way because the pipeline did not curate directions.

reaction | equation | compartment | EC | gene rule | PMID
6-phospho-D-gluconate:NADP+ 2-oxidoreductase (decarboxylating) | CO(2) + D-ribulose 5-phosphate(2-) + NADPH <=> 6-phosphonatooxy-D-gluconate + NADP(+) | intracellular | 1.1.1.-, 1.1.1.44 | Mmcs_0003 or Mmcs_2812 or MetaCyc_GHQ8_2604_MONOMER or MetaCyc_GHQ8_3731_MONOMER or MetaCyc_GHQ8_3732_MONOMER or MetaCyc_GHQ8_4627_MONOMER or MetaCyc_GHQ8_5029_MONOMER or MetaCyc_GHQ8_5030_MONOMER or MetaCyc_GHQ8_5407_MONOMER or MetaCyc_GHQ8_3_MONOMER or MetaCyc_GHQ8_2830_MONOMER | -
D-glucose-6-phosphate:NADP+ 1-oxidoreductase | H(+) + 6-O-phosphono-D-glucono-1,5-lactone + NADPH <=> NADP(+) + beta-D-glucose 6-phosphate(2-) | intracellular | 1.1.1.49 | Mmcs_0459 or Mmcs_2412 or Mmcs_4976 or MetaCyc_GHQ8_463_MONOMER or MetaCyc_GHQ8_2430_MONOMER or MetaCyc_GHQ8_5032_MONOMER | -
Isocitrate:NADP+ oxidoreductase (decarboxylating) | CO(2) + 2-oxoglutarate + NADPH <=> NADP(+) + isocitrate(3-) | intracellular | 1.1.1.42 | Mmcs_1209 | -
glutathione:NADP+ oxidoreductase | H(+) + glutathione disulfide(2-) + NADPH <=> NADP(+) + 2 glutathione | intracellular | 1.6.4.2, 1.8.1.7 | Mmcs_2067 or MetaCyc_GHQ8_2081_MONOMER | -
glutathione:hydrogen-peroxide oxidoreductase | hydrogen peroxide + 2 glutathione <=> glutathione disulfide(2-) + 2 H2O | intracellular | 1.11.1.9 | Mmcs_4557 or MetaCyc_GHQ8_4608_MONOMER | -
glutathione:lipid-hydroperoxide oxidoreductase | lipid + glutathione disulfide(2-) + 2 H2O <=> alkyl hydroperoxide + 2 glutathione | intracellular | 1.11.1.12 | MetaCyc_GHQ8_4608_MONOMER | -
glutathione gamma-glutamylaminopeptidase | H2O + glutathione <=> L-cysteinylglycine + L-glutamate | intracellular | 2.3.2.2, 3.4.11.4, 3.4.19.13 | Mmcs_0872 or Mmcs_2394 | -
L-cysteinylglycine dipeptidase | H2O + L-cysteinylglycine <=> glycine + L-cysteine zwitterion | intracellular | 3.4.11.1, 3.4.11.2, 3.4.11.23, 3.4.13.-, 3.4.13.18, 3.4.13.3 | Mmcs_3605 or Mmcs_3310 or MetaCyc_GHQ8_3338_MONOMER | -
L-glutamate:L-cysteine gamma-ligase (ADP-forming) | H(+) + L-gamma-glutamyl-L-cysteinate(1-) + ADP + phosphate <=> ATP + L-cysteine zwitterion + L-glutamate | intracellular | 6.3.2.2 | Mmcs_4882 or MetaCyc_GHQ8_4936_MONOMER | -
(5-Glutamyl)-peptide:amino-acid 5-glutamyltransferase | H2O + R-S-Glutathione <=> H(+) + R-S-Cysteinylglycine + L-glutamate | intracellular | 2.3.2.2 | Mmcs_0872 or Mmcs_2394 | -
R04951 | H2O + R-S-Cysteinylglycine <=> S-alkyl-L-cysteine + glycine | intracellular | 3.4.11.1, 3.4.11.2, 3.4.11.23, 3.4.13.- | Mmcs_3605 or Mmcs_3310 | -
gamma-L-glutamyl-L-cysteine:glycine ligase (ADP-forming) | H(+) + glutathione + ADP + phosphate <=> glycine + ATP + L-gamma-glutamyl-L-cysteinate(1-) | intracellular | 6.3.2.3 | - | -
5-oxo-L-proline amidohydrolase (ATP-hydrolysing) | 2 H2O + ATP + 5-oxo-L-prolinate <=> H(+) + ADP + L-glutamate + phosphate | intracellular | 3.5.2.9 | MetaCyc_GHQ8_5302_MONOMER or MetaCyc_GHQ8_5303_MONOMER | -
glutathione:L-amino-acid 5-glutamyltransferase | H(+) + an L-amino acid + glutathione <=> 5-L-glutamyl amino acid + L-cysteinylglycine | intracellular | 2.3.2.2 | Mmcs_0872 or Mmcs_2394 or MetaCyc_GHQ8_878_MONOMER or MetaCyc_GHQ8_2412_MONOMER | -
(5-L-Glutamyl)-L-amino-acid 5-glutamyltransferase (cyclizing) | H(+) + an L-amino acid + 5-oxo-L-prolinate <=> 5-L-glutamyl amino acid | intracellular | 2.3.2.4 | - | -
S-adenosylmethioninamine:spermidine 3-aminopropyltransferase | H(+) + 5'-S-methyl-5'-thioadenosine + spermine(4+) <=> spermidine(3+) + S-adenosylmethioninaminium | intracellular | 2.5.1.16, 2.5.1.22 | Mmcs_1882 | -
S-adenosylmethioninamine:putrescine 3-aminopropyltransferase | H(+) + spermidine(3+) + 5'-S-methyl-5'-thioadenosine <=> putrescine + S-adenosylmethioninaminium | intracellular | 2.5.1.16 | Mmcs_1882 or MetaCyc_GHQ8_1894_MONOMER | -
S-adenosylmethioninamine:cadaverine 3-aminopropyltransferase | H(+) + 5'-S-methyl-5'-thioadenosine + aminopropylcadaverine <=> S-adenosylmethioninaminium + cadaverine | intracellular | 2.5.1.16 | Mmcs_1882 | -

Genes: Mmcs_0003, Mmcs_2812, MetaCyc_GHQ8_2604_MONOMER, MetaCyc_GHQ8_3731_MONOMER, MetaCyc_GHQ8_3732_MONOMER, MetaCyc_GHQ8_4627_MONOMER, MetaCyc_GHQ8_5029_MONOMER, MetaCyc_GHQ8_5030_MONOMER, MetaCyc_GHQ8_5407_MONOMER, MetaCyc_GHQ8_3_MONOMER, MetaCyc_GHQ8_2830_MONOMER, Mmcs_0459, Mmcs_2412, Mmcs_4976, MetaCyc_GHQ8_463_MONOMER, MetaCyc_GHQ8_2430_MONOMER, MetaCyc_GHQ8_5032_MONOMER, Mmcs_1882, MetaCyc_GHQ8_1894_MONOMER, Mmcs_3605, Mmcs_3310, Mmcs_0872, Mmcs_2394, Mmcs_4557, MetaCyc_GHQ8_4608_MONOMER, Mmcs_1209, Mmcs_4882, MetaCyc_GHQ8_4936_MONOMER, MetaCyc_GHQ8_3338_MONOMER, MetaCyc_GHQ8_878_MONOMER, MetaCyc_GHQ8_2412_MONOMER, Mmcs_2067, MetaCyc_GHQ8_2081_MONOMER, MetaCyc_GHQ8_5302_MONOMER, MetaCyc_GHQ8_5303_MONOMER

Subsystem: Glutathione metabolism